AGORA2 Escherichia coli B185: Propanoate metabolism
Organism: Escherichia coli B185
17 reactions and 33 genes.

- 2-Hydroxybutyrate + NAD+ ⇌ 2-Oxobutanoate + H+ + NADH in the cytosol. 2-Hydroxybutyrate:NAD+ Oxidoreductase (EC 1.1.1.27), encoded by ECDG_RS05145. Rhea 36374; KEGG R01000; MetaNetX MNXR94796.
- 2-Oxobutanoate + CoA → Formate + Propanoyl-CoA in the cytosol. 2-Oxobutanoate formate lyase (EC 2.3.1.54), encoded by (ECDG_RS03205 or ECDG_RS07630 or ECDG_RS19560) or ECDG_RS07630. MetaNetX MNXR3938.
- H2O + Oxaloacetate + Propanoyl-CoA → 2-methylcitrate(3-) + CoA + H+ in the cytosol. 2-Methylcitrate Synthase (EC 2.3.3.5), encoded by (WP_001285895.1 or ECDG_RS22125) or ECDG_RS0125070. Rhea 23783; KEGG R00931; MetaNetX MNXR101417.
- 2-methylcitrate(3-) → (Z)-but-2-ene-1,2,3-tricarboxylate + H2O in the cytosol. 2-methylcitrate dehydratase (EC 4.2.1.79), encoded by WP_001275878.1 or ECDG_RS22120. MetaNetX MNXR33677.
- (Z)-but-2-ene-1,2,3-tricarboxylate + H2O → (2S,3R)-3-hydroxybutane-1,2,3-tricarboxylate in the cytosol. 2-methylisocitrate dehydratase (EC 4.2.1.99), no gene assigned.
- (2S,3R)-3-hydroxybutane-1,2,3-tricarboxylate ⇌ Pyruvate + Succinate in the cytosol. methylisocitrate lyase (EC 4.1.3.30), encoded by WP_000052171.1 or ECDG_RS22130. MetaNetX MNXR3442.
- Malonyl-CoA + Pyruvate ⇌ Acetyl-CoA + Oxaloacetate in the cytosol. Malonyl CoA pyruvate carboxytransferase, encoded by WP_000013050.1 or ECDG_RS01785. MetaNetX MNXR14578.
- (S)-methylmalonyl-CoA(5-) + Pyruvate ⇌ Oxaloacetate + Propanoyl-CoA in the cytosol. S 2 Methyl 3 oxopropanoyl CoA pyruvate carboxyltransferase, encoded by WP_000013050.1 or ECDG_RS01785. MetaNetX MNXR84576.
- choloyl-CoA(4-) + Propanoyl-CoA ⇌ 3alpha,7alpha,12alpha-trihydroxy-24-oxo-5beta-cholestan-26-oyl-CoA(4-) + CoA in the cytosol. Propanoyl-CoA:acetyl-CoA C-acyltransferase, encoded by WP_024180013.1 or ECDG_RS22080.
- phosphate + Propanoyl-CoA → CoA + Propanoyl phosphate in the cytosol. Phosphate acetyltransferase (EC 2.3.1.8), encoded by ECDG_RS12315 or WP_000582998.1 or WP_000086716.1. MetaNetX MNXR4501.
- ADP + Propanoyl phosphate ⇌ ATP + Propionate in the cytosol. Propionate kinase (EC 2.7.2.1), encoded by (ECDG_RS07625 or ECDG_RS12320 or WP_000095707.1) or (WP_001297162.1 or ECDG_RS07625) or (ECDG_RS07625 or WP_001297162.1). MetaNetX MNXR4375.
- ATP + CoA + Propionate → ADP + phosphate + Propanoyl-CoA in the cytosol. Acetate Coenzyme A Ligase (ADP-Forming) (EC 6.2.1.13), encoded by (WP_000078211.1 or ECDG_RS02645) and (WP_000010269.1 or ECDG_RS22115). MetaNetX MNXR95221.
- ATP + CoA + Propionate → AMP + Propanoyl-CoA + Diphosphate in the cytosol. Acetyl Coenzyme A Synthase (Propionate) (EC 6.2.1.17), encoded by WP_000010269.1 or ECDG_RS22115. MetaNetX MNXR95222.
- 3-hydroxypropionate + NAD+ ⇌ H+ + 3-oxopropanoate + NADH in the cytosol. 3-Hydroxypropionate Dehydrogenase (EC 1.1.1.59), encoded by ECDG_RS15765. MetaNetX MNXR161.
- CoA + 3-oxopropanoate + NADP+ ⇌ H+ + Malonyl-CoA + NADPH in the cytosol. 3-Oxopropanoate:NADP+ oxidoreductase (decarboxylating, CoA-acetylating), encoded by WP_000799958.1 or ECDG_RS06230. MetaNetX MNXR8994.
- Acetoacetate + ATP + CoA → Acetoacetyl-CoA + AMP + Diphosphate in the cytosol. Acetoacetyl Coenzyme A:Acetate Coa-Transferase (EC 6.2.1.16), encoded by unknown gene and (WP_001295492.1 or ECDG_RS0123790). Rhea 16120; KEGG R01357; MetaNetX MNXR95136.
- Succinyl-CoA ⇌ (R)-methylmalonyl-CoA(5-) in the cytosol. Methylmalonyl-CoA mutase (EC 5.4.99.2), encoded by ECDG_RS09435 or WP_000073264.1. MetaNetX MNXR3604.